Propionibacterium avidum 44067 (epalanques/MSBHH): Heme synthesis
Organism: Cutibacterium avidum 44067
10 reactions and 11 genes.

- L-Glutamate 1-semialdehyde <-> 5-Amino-4-oxopentanoate in the cytosol. glutamate-1-semialdehyde aminotransferase (EC 5.4.3.8), encoded by g.30858.CDS.1007.
- 2 5-Amino-4-oxopentanoate -> 2 H2O + H+ + Porphobilinogen in the cytosol. porphobilinogen synthase (EC 4.2.1.24), encoded by g.30858.CDS.1868.
- H2O + 4 Porphobilinogen -> 4 Ammonium + Hydroxymethylbilane in the cytosol. hydroxymethylbilane synthase (EC 4.3.1.8), encoded by g.30858.CDS.1660.
- Hydroxymethylbilane -> H2O + Uroporphyrinogen III in the cytosol. uroporphyrinogen-III synthase (EC 4.2.1.75), encoded by g.30858.CDS.1412 or g.30858.CDS.1526.
- 4 H+ + Uroporphyrinogen III -> 4 CO2 + Coproporphyrinogen III in the cytosol. uroporphyrinogen decarboxylase (uroporphyrinogen III) (EC 4.1.1.37), encoded by g.30858.CDS.1492.
- 2 H+ + O2 + Coproporphyrinogen III -> 2 H2O + 2 CO2 + Protoporphyrinogen IX in the cytosol. coproporphyrinogen oxidase (O2 required) (EC 1.3.3.3), encoded by g.30858.CDS.1785.
- 3 O2 + 2 Protoporphyrinogen IX -> 6 H2O + 2 Protoporphyrin in the cytosol. protoporphyrin hydrolase (EC 1.3.3.4), encoded by g.30858.CDS.1543 or g.30858.CDS.923.
- Fe2+ + Protoporphyrin -> 2 H+ + Protoheme in the cytosol. Ferrochelatase, cytosol, encoded by g.30858.CDS.1717.
- H2O + Protoheme + Farnesyl diphosphate -> Diphosphate + Heme O in the cytosol. Heme O synthase (EC 2.5.1.-), encoded by g.30858.CDS.678.
- 4 H+ + UroporphyrinogenI -> 4 CO2 + Coproporphyrinogen I in the cytosol. uroporphyrinogen decarboxylase (uroporphyrinogen I) (EC 4.1.1.37), encoded by g.30858.CDS.1492.

Genes: g.30858.CDS.1785, g.30858.CDS.1717, g.30858.CDS.1007, g.30858.CDS.678, g.30858.CDS.1660, g.30858.CDS.1868, g.30858.CDS.1543, g.30858.CDS.923, g.30858.CDS.1412, g.30858.CDS.1526, g.30858.CDS.1492